One subsystem of Path2Models BMID000000141632, a genome-scale metabolic model of Vibrio fischeri (strain ATCC 700601 / ES114): 9 reactions and 27 genes.
The model assigns no subsystems; reactions are grouped by the KEGG pathway of their KEGG reaction, so a group may be only a fragment of its pathway. Arrows are two-way because the pipeline did not curate directions.

- 2-oxoglutarate + L-tyrosine zwitterion <-> 3-(4-hydroxyphenyl)pyruvate + L-glutamate in the intracellular. L-tyrosine:2-oxoglutarate aminotransferase (EC 2.6.1.1, 2.6.1.5, 2.6.1.57, 2.6.1.9), encoded by VF_RS14890 [VF_A0283] or hisC [VF_1014] or VF_RS07670 [VF_1488] or MetaCyc_GIWP_3026_MONOMER.
- H(+) + H2O + dioxygen + L-tyrosine zwitterion <-> H(+) + NH4(+) + 3-(4-hydroxyphenyl)pyruvate + hydrogen peroxide in the intracellular. L-Tyrosine:oxygen oxidoreductase (deaminating) (EC 1.4.3.2), encoded by hisC [VF_1014] or VF_RS07670 [VF_1488] or VF_RS14890 [VF_A0283].
- pyruvate + L-tyrosine zwitterion <-> 3-(4-hydroxyphenyl)pyruvate + L-alanine zwitterion in the intracellular. L-tyrosine:pyruvate aminotransferase (EC 2.6.1.58), encoded by hisC [VF_1014] or VF_RS07670 [VF_1488] or VF_RS14890 [VF_A0283].
- H(+) + CoA + p-Hydroxyphenylacetylglycine <-> glycine + 4-Hydroxyphenylacetyl-CoA in the intracellular. R04777 (EC 2.3.1.-), encoded by VF_RS00505 [VF_0102] or VF_RS00980 [VF_0200] or VF_RS05105 [VF_0977] or VF_RS06845 [VF_1326] or VF_RS07945 [VF_1542] or VF_RS14070 [VF_A0115] or VF_RS16610 [VF_A0626] or VF_RS16735 [VF_A0653].
- (3E)-5-oxopent-3-ene-1,2,5-tricarboxylate <-> 5-Carboxy-2-oxohept-3-enedioate in the intracellular. 5-Carboxymethyl-2-hydroxymuconate delta2,delta4-2-oxo,delta3-isomerase (EC 5.3.3.10), encoded by VF_RS01015 [VF_0207].
- H(+) + S-adenosyl-L-homocysteine + Hordenine <-> S-adenosyl-L-methionine + N-methyltyraminium in the intracellular. R03943 (EC 2.1.1.-), encoded by VF_RS03400 [VF_0653] or VF_RS05870 [VF_1130] or VF_RS05920 [VF_1140] or VF_RS10035 [VF_1937] or VF_RS14065 [VF_A0114].
- 2 H(+) + succinate(2-) + NADPH <-> 4-oxobutanoate + H2O + NADP(+) in the intracellular. Succinate-semialdehyde:NADP+ oxidoreductase (EC 1.2.1.16, 1.2.1.79), encoded by MetaCyc_GIWP_2407_MONOMER.
- 3,4-dihydroxyphenylethyleneglycol + NAD(+) <-> H(+) + NADH(2-) + 3,4-dihydroxymandelaldehyde in the intracellular. 3,4-dihydroxyphenylethyleneglycol:NAD+ oxidoreductase (EC 1.1.1.1), encoded by VF_RS03350 [VF_0645] or VF_RS03370 [VF_0648] or adhE [VF_0918] or yiaY [VF_1188] or MetaCyc_GIWP_1772_MONOMER or MetaCyc_GIWP_23_MONOMER or MetaCyc_GIWP_968_MONOMER or MetaCyc_GIWP_1248_MONOMER.
- H(+) + NADH(2-) + (4-hydroxyphenyl)acetaldehyde <-> 2-(4-hydroxyphenyl)ethanol + NAD(+) in the intracellular. 4-Hydroxyphenylethanol:NAD+ oxidoreductase (EC 1.1.1.1, 1.1.1.90), encoded by MetaCyc_GIWP_1772_MONOMER or MetaCyc_GIWP_23_MONOMER or MetaCyc_GIWP_968_MONOMER or MetaCyc_GIWP_1248_MONOMER.

Subsystem: Tyrosine metabolism